mandelate degradation I in an organism or community that the file does not name
Subsystem of SRR22360836_bin.7 (ParkinsonLab/Chicken_microbiome), a genome-scale metabolic model of an organism or community that the file does not name. It holds 6 reactions and 1 gene.

1. 4-hydroxybenzaldehyde:NAD+ oxidoreductase (rxn00957_c0), EC 1.2.1.28
   H2O + NAD + p-Hydroxybenzaldehyde <=> 2 H+ + NADH + 4-Hydroxybenzoate  (cytosol)
   Genes: k141_30566_2857_1433

2. Benzaldehyde:NAD+ oxidoreductase (rxn01032_c0), EC 1.2.1.29
   H2O + NAD + Benzaldehyde <=> 2 H+ + NADH + Benzoate  (cytosol)
   Genes: k141_30566_2857_1433

3. p-Methylbenzaldehyde:NADP+ oxidoreductase (rxn03601_c0), EC 1.2.1.28
   H2O + NADP + p-Tolualdehyde <=> 2 H+ + NADPH + Toluate  (cytosol)

4. rxn03934 (rxn03934_c0), EC 1.2.1.28
   H2O + NADP + o-Tolualdehyde <=> 2 H+ + NADPH + o-Toluate  (cytosol)

5. rxn03935 (rxn03935_c0), EC 1.2.1.28
   H2O + NADP + m-Tolualdehyde <=> 2 H+ + NADPH + m-toluate  (cytosol)

6. 3-hydroxybenzaldehyde:NAD+ oxidoreductase (rxn07482_c0), EC 1.2.1.28
   H2O + NAD + 3-Hydroxybenzaldehyde <=> 2 H+ + NADH + 3-Hydroxybenzoate  (cytosol)
   Genes: k141_30566_2857_1433